P3_G8 (Mvgnu/glyclact): Transport, Outer Membrane Porin
Organism: an organism or community that the file does not name
113 reactions and 2 genes.
The model file names no subsystems; reactions are grouped by the subsystem or pathway that their identifiers have in BiGG, VMH, KEGG or MetaCyc, so a group may be only a fragment of its pathway.

1. (R)-Propane-1,2-diol transport via diffusion (extracellular to periplasm)
   (R)-Propane-1,2-diol [extracellular space] <-> (R)-Propane-1,2-diol [periplasm]
   MetaNetX MNXR94683

2. Meso-2,6-Diaminoheptanedioate transport via diffusion (extracellular to periplasm)
   Meso-2,6-Diaminoheptanedioate [extracellular space] <-> Meso-2,6-Diaminoheptanedioate [periplasm]
   MetaNetX MNXR94741

3. 3AMP transport via diffusion (extracellular to periplasm)
   3 AMP [extracellular space] <-> 3 AMP [periplasm]
   MetaNetX MNXR94857

4. 3CMP transport via diffusion (extracellular to periplasm)
   3 CMP [extracellular space] <-> 3 CMP [periplasm]
   MetaNetX MNXR94861

5. 3GMP transport via diffusion (extracellular to periplasm)
   Guanosine 3 phosphate [extracellular space] <-> Guanosine 3 phosphate [periplasm]
   MetaNetX MNXR94868

6. 3UMP transport via diffusion (extracellular to periplasm)
   3 UMP [extracellular space] <-> 3 UMP [periplasm]
   MetaNetX MNXR94983

7. 3 hydroxyphenylacetic acid transport via diffusion extracellular to periplasm
   3 Hydroxyphenylacetic acid C8H8O3 [extracellular space] <-> 3 Hydroxyphenylacetic acid C8H8O3 [periplasm]
   MetaNetX MNXR94986

8. LalaDgluMdapDala (pentapeptide) transport via diffusion (extracellular to periplasm)
   L-alanine-D-glutamate-meso-2,6-diaminoheptanedioate-D-alanine [extracellular space] <-> L-alanine-D-glutamate-meso-2,6-diaminoheptanedioate-D-alanine [periplasm]
   MetaNetX MNXR95051

9. 4 hydroxyphenylacetate transport via diffusion extracellular to periplasm
   4 Hydroxyphenylacetic acid C8H8O3 [extracellular space] <-> 4 Hydroxyphenylacetic acid C8H8O3 [periplasm]
   Rhea 33175, 33176; MetaNetX MNXR137954

10. 4-aminobutyrate transport via diffusion (extracellular to periplasm)
   4-Aminobutanoate [extracellular space] <-> 4-Aminobutanoate [periplasm]
   Rhea 35035, 35036; MetaNetX MNXR94993

11. N-Acetyl-D-glucosamine transport via diffusion (extracellular to periplasm)
   N-Acetyl-D-glucosamine [extracellular space] <-> N-Acetyl-D-glucosamine [periplasm]
   MetaNetX MNXR95252

12. Cisaconitat transport via diffusion extracellular to periplasm
   Cis-Aconitate [extracellular space] <-> Cis-Aconitate [periplasm]
   MetaNetX MNXR95381

13. O-Acetyl-L-serine transport via diffusion (extracellular to periplasm)
   O-Acetyl-L-serine [extracellular space] <-> O-Acetyl-L-serine [periplasm]
   Rhea 29659, 29660; MetaNetX MNXR95416

14. Acetate transport via diffusion (extracellular to periplasm)
   Acetate [extracellular space] <-> Acetate [periplasm]
   Rhea 27814, 27815; MetaNetX MNXR95431

15. AEP transport via diffusion extracellular to periplasm
   2-Aminoethylphosphonate [extracellular space] <-> 2-Aminoethylphosphonate [periplasm]
   MetaNetX MNXR95499

16. Agmatine transport via diffusion (extracellular to periplasm)
   Agmatine [extracellular space] <-> Agmatine [periplasm]
   MetaNetX MNXR95556

17. Aminoimidazole riboside transport via diffusion extracellular to periplasm
   Aminoimidazole-riboside [extracellular space] <-> Aminoimidazole-riboside [periplasm]
   MetaNetX MNXR95648

18. Alpha-ketoglutarate transport via diffusion (extracellular to periplasm)
   2-Oxoglutarate [extracellular space] <-> 2-Oxoglutarate [periplasm]
   MetaNetX MNXR95663

19. D-alanyl-D-alanine (DalaDala) transport via diffusion (extracellular to periplasm)
   D-Alanyl-D-alanine [extracellular space] <-> D-Alanyl-D-alanine [periplasm]
   MetaNetX MNXR95679

20. Allantoin transport via diffusion (extracellular to periplasm)
   Allantoin [extracellular space] <-> Allantoin [periplasm]
   MetaNetX MNXR95771

21. AMP transport via diffusion (extracellular to periplasm)
   AMP [extracellular space] <-> AMP [periplasm]
   MetaNetX MNXR95830

22. GlcNAc-anhMurNAc transport via diffusion (extracellular to periplasm)
   N-Acetyl-D-glucosamine(anhydrous)N-Acetylmuramic acid [extracellular space] <-> N-Acetyl-D-glucosamine(anhydrous)N-Acetylmuramic acid [periplasm]
   MetaNetX MNXR95839

23. L-arginine transport via diffusion (extracellular to periplasm)
   L-Arginine [extracellular space] <-> L-Arginine [periplasm]
   Rhea 32143, 32144; MetaNetX MNXR95951

24. L-asparagine transport via diffusion (extracellular to periplasm)
   L-Asparagine [extracellular space] <-> L-Asparagine [periplasm]
   MetaNetX MNXR96069

25. Arsenite transport via diffusion (extracellular to periplasm)
   Arsenite [extracellular space] <-> Arsenite [periplasm]
   MetaNetX MNXR96073

26. Beta-alanine transport via diffusion (extracellular to periplasm)
   Beta-Alanine [extracellular space] <-> Beta-Alanine [periplasm]
   MetaNetX MNXR95682

27. Butanesulfonate transport via diffusion (extracellular to periplasm)
   Butanesulfonate [extracellular space] <-> Butanesulfonate [periplasm]
   MetaNetX MNXR96351

28. Butyrate transport via diffusion (extracellular to periplasm)
   Butyrate (n-C4:0) [extracellular space] <-> Butyrate (n-C4:0) [periplasm]
   MetaNetX MNXR96352

29. Calcium (Ca+2) transport via diffusion (extracellular to periplasm), EC 3.6.3.8
   Calcium [extracellular space] <-> Calcium [periplasm]
   Rhea 29671, 29672; MetaNetX MNXR96436

30. Cadmium (Cd+2) transport via diffusion (extracellular to periplasm)
   Cadmium [extracellular space] <-> Cadmium [periplasm]
   Rhea 28707, 28708; MetaNetX MNXR96499

31. Citrate transport via diffusion (extracellular to periplasm)
   Citrate [extracellular space] <-> Citrate [periplasm]
   Rhea 33183, 33184; MetaNetX MNXR96756

32. Chloride (Cl-1) transport via diffusion (extracellular to periplasm)
   Chloride [extracellular space] <-> Chloride [periplasm]
   Rhea 29823, 29824; MetaNetX MNXR96797

33. CMP transport via diffusion (extracellular to periplasm)
   CMP [extracellular space] <-> CMP [periplasm]
   MetaNetX MNXR96806

34. Chloramphenicol transport via diffusion (extracellular to periplasm)
   Chloramphenicol [extracellular space] <-> Chloramphenicol [periplasm]
   Rhea 35287, 35288; MetaNetX MNXR96808

35. CO2 transport via diffusion (extracellular to periplasm)
   CO2 [extracellular space] <-> CO2 [periplasm]
   Genes: none (spontaneous)
   MetaNetX MNXR96810

36. L-carnitine transport via diffusion (extracellular to periplasm)
   L-Carnitine [extracellular space] <-> L-Carnitine [periplasm]
   Rhea 34959, 34960; MetaNetX MNXR96906

37. Cytosine transport via diffusion (extracellular to periplasm)
   Cytosine [extracellular space] <-> Cytosine [periplasm]
   MetaNetX MNXR96928

38. Copper (Cu+1) transport via diffusion (extracellular to periplasm)
   Cu+ [extracellular space] <-> Cu+ [periplasm]
   MetaNetX MNXR96954

39. Cyanide transport via diffusion (extracellular to periplasm)
   Hydrogen cyanide [extracellular space] <-> Hydrogen cyanide [periplasm]
   MetaNetX MNXR96957

40. Cytidine transport via diffusion (extracellular to periplasm)
   Cytidine [extracellular space] <-> Cytidine [periplasm]
   MetaNetX MNXR97043

41. Decanoate transport via diffusion (extracellular to periplasm)
   Decanoate (n-C10:0) [extracellular space] <-> Decanoate (n-C10:0) [periplasm]
   MetaNetX MNXR97181

42. D-serine transport via diffusion (extracellular to periplasm)
   D-Serine [extracellular space] <-> D-Serine [periplasm]
   Rhea 29455, 29456; MetaNetX MNXR97799

43. Ethanolamine transport via diffusion (extracellular)
   Ethanolamine [extracellular space] <-> Ethanolamine [periplasm]
   Rhea 32747, 32748; MetaNetX MNXR97974

44. Ethanesulfonate transport via diffusion (extracellular to periplasm)
   Ethanesulfonate [extracellular space] <-> Ethanesulfonate [periplasm]
   MetaNetX MNXR97978

45. Iron (II) transport via diffusion (extracellular to periplasm)
   Fe2+ [extracellular space] <-> Fe2+ [periplasm]
   Genes: MAJGOJGM_01371
   Rhea 28486, 28487; MetaNetX MNXR99505

46. D-fructose transport via diffusion (extracellular to periplasm)
   D-Fructose [extracellular space] <-> D-Fructose [periplasm]
   MetaNetX MNXR99663

47. D-galactarte transport via diffusion (extracellular to periplasm)
   D-Galactarate [extracellular space] <-> D-Galactarate [periplasm]
   Rhea 28478, 28479; MetaNetX MNXR99963

48. D-galacturonate transport via diffusion (extracellular to periplasm)
   D-Galacturonate [extracellular space] <-> D-Galacturonate [periplasm]
   MetaNetX MNXR100021

49. D-glucarate transport via diffusion (extracellular to periplasm)
   D-Glucarate [extracellular space] <-> D-Glucarate [periplasm]
   Rhea 28474, 28475; MetaNetX MNXR100222

50. D-glucuronat transport via diffusion (extracellular to periplasm)
   D-Glucuronate [extracellular space] <-> D-Glucuronate [periplasm]
   MetaNetX MNXR100235

51. L-glutamine transport via diffusion (extracellular to periplasm)
   L-Glutamine [extracellular space] <-> L-Glutamine [periplasm]
   MetaNetX MNXR100259

52. L-glutamate transport via diffusion (extracellular to periplasm)
   L-Glutamate [extracellular space] <-> L-Glutamate [periplasm]
   MetaNetX MNXR100301

53. Glycerol-2-phosphate transport via diffusion (extracellular to periplasm)
   Glycerol 2-phosphate [extracellular space] <-> Glycerol 2-phosphate [periplasm]
   MetaNetX MNXR100319

54. D-glycerate transport via diffusion (extracellular to periplasm)
   (R)-Glycerate [extracellular space] <-> (R)-Glycerate [periplasm]
   MetaNetX MNXR100323

55. Glycine transport via diffusion (extracellular to periplasm)
   Glycine [extracellular space] <-> Glycine [periplasm]
   MetaNetX MNXR100371

56. GMP transport via diffusion (extracellular to periplasm)
   GMP [extracellular space] <-> GMP [periplasm]
   MetaNetX MNXR100386

57. Guanosine transport via diffusion (extracellular to periplasm)
   Guanosine [extracellular space] <-> Guanosine [periplasm]
   MetaNetX MNXR100433

58. Hydrogen peroxide transport via diffusion (external)
   Hydrogen peroxide [extracellular space] <-> Hydrogen peroxide [periplasm]
   Genes: none (spontaneous)
   MetaNetX MNXR98640

59. H2O transport via diffusion (extracellular to periplasm)
   H2O [extracellular space] <-> H2O [periplasm]
   Genes: none (spontaneous)
   Rhea 29667, 29668; MetaNetX MNXR98641

60. 3-hydroxycinnamic acid transport via diffusion (extracellular to periplasm)
   3-hydroxycinnamic acid [extracellular space] <-> 3-hydroxycinnamic acid [periplasm]
   MetaNetX MNXR100571

61. Mercury (Hg+2) transport via diffusion (extracellular to periplasm)
   Mercury charged 2 [extracellular space] <-> Mercury charged 2 [periplasm]
   Rhea 32815, 32816; MetaNetX MNXR100625

62. L-histidine transport via diffusion (extracellular to periplasm)
   L-Histidine [extracellular space] <-> L-Histidine [periplasm]
   MetaNetX MNXR100649

63. 3-(3-hydroxyphenyl)propionate transport via diffusion (extracellular to periplasm)
   3-(3-hydroxy-phenyl)propionate [extracellular space] <-> 3-(3-hydroxy-phenyl)propionate [periplasm]
   MetaNetX MNXR100697

64. Hexanoate transport via diffusion (extracellular to periplasm)
   Hexanoate (n-C6:0) [extracellular space] <-> Hexanoate (n-C6:0) [periplasm]
   MetaNetX MNXR100750

65. Citrate transport via diffusion extracellular to periplasm
   Isocitrate [extracellular space] <-> Isocitrate [periplasm]
   MetaNetX MNXR100788

66. L-isoleucine transport via diffusion (extracellular to periplasm)
   L-Isoleucine [extracellular space] <-> L-Isoleucine [periplasm]
   MetaNetX MNXR100824

67. Indole transport via diffusion (extracellular to periplasm)
   Indole [extracellular space] <-> Indole [periplasm]
   MetaNetX MNXR100836

68. Isethionate transport via diffusion (extracellular to periplasm)
   Isethionic acid [extracellular space] <-> Isethionic acid [periplasm]
   MetaNetX MNXR100881

69. L-alanyl-L-glutamate transport via diffusion (extracellular to periplasm)
   L-alanine-L-glutamate [extracellular space] <-> L-alanine-L-glutamate [periplasm]
   Rhea 35135, 35136; MetaNetX MNXR101005

70. L-leucine transport via diffusion (extracellular to periplasm)
   L-Leucine [extracellular space] <-> L-Leucine [periplasm]
   MetaNetX MNXR101057

71. D-Malate transport via diffusion (extracellular to periplasm)
   D-Malate [extracellular space] <-> D-Malate [periplasm]
   MetaNetX MNXR101341

72. Methanol transport via diffusion (extracellular to periplasm)
   Methanol [extracellular space] <-> Methanol [periplasm]
   Genes: none (spontaneous)
   Rhea 34871, 34872; MetaNetX MNXR101464

73. D-methionine transport via diffusion (extracellular to periplasm)
   D-Methionine [extracellular space] <-> D-Methionine [periplasm]
   Rhea 34911, 34912; MetaNetX MNXR101473

74. L-methionine transport via diffusion (extracellular to periplasm)
   L-Methionine [extracellular space] <-> L-Methionine [periplasm]
   MetaNetX MNXR101493

75. Magnesium (Mg+2) transport via diffusion (extracellular to periplasm)
   Magnesium [extracellular space] <-> Magnesium [periplasm]
   Rhea 29827, 29828; MetaNetX MNXR101507

76. Molybdate transport via diffusion (extracellular to periplasm)
   Molybdate [extracellular space] <-> Molybdate [periplasm]
   Rhea 34907, 34908; MetaNetX MNXR101690

77. Methanesulfonate transport via diffusion (extracellular to periplasm)
   Methanesulfonate [extracellular space] <-> Methanesulfonate [periplasm]
   MetaNetX MNXR101742

78. Ammonia transport via diffusion (extracellular to periplasm)
   Ammonium [extracellular space] <-> Ammonium [periplasm]
   Genes: none (spontaneous)
   Rhea 28747, 28748; MetaNetX MNXR101950

79. Nickel transport via diffusion (extracellular to periplasm)
   Nickel [extracellular space] <-> Nickel [periplasm]
   Rhea 29831, 29832; MetaNetX MNXR101958

80. NMN transport via diffusion (extracellular to periplasm)
   NMN [extracellular space] <-> NMN [periplasm]
   Rhea 28482, 28483; MetaNetX MNXR101972

81. Nitrate transport via diffusion (extracellular to periplasm)
   Nitrate [extracellular space] <-> Nitrate [periplasm]
   Rhea 34923, 34924; MetaNetX MNXR101992

82. Oxaloacetate transport via diffusion extracellular to periplasm, EC 5.3.2.2
   Oxaloacetate [extracellular space] <-> Oxaloacetate [periplasm]
   MetaNetX MNXR102100

83. Octanoate transport via diffusion (extracellular to periplasm)
   Octanoate (n-C8:0) [extracellular space] <-> Octanoate (n-C8:0) [periplasm]
   Rhea 29759, 29760; MetaNetX MNXR99126

84. Ornithine transport via diffusion (extracellular to periplasm)
   Ornithine [extracellular space] <-> Ornithine [periplasm]
   MetaNetX MNXR102223

85. Orotate transport via diffusion (extracellular to periplasm)
   Orotate [extracellular space] <-> Orotate [periplasm]
   MetaNetX MNXR102230

86. Phenethylacetaldehyde transport via diffusion (extracellular to periplasm)
   Phenylacetaldehyde [extracellular space] <-> Phenylacetaldehyde [periplasm]
   MetaNetX MNXR102312

87. Phenethylamine transport via diffusion (extracellular to periplasm)
   Phenethylamine [extracellular space] <-> Phenethylamine [periplasm]
   Rhea 29743, 29744; MetaNetX MNXR102462

88. Propionate transport via diffusion
   Propionate (n-C3:0) [extracellular space] <-> Propionate (n-C3:0) [periplasm]
   MetaNetX MNXR103094

89. Phosphonate transport via diffusion (extracellular to periplasm)
   Phosphonate [extracellular space] <-> Phosphonate [periplasm]
   MetaNetX MNXR103151

90. L-Prolinylglycine transport via diffusion (extracellular to periplasm)
   L-Prolinylglycine [extracellular space] <-> L-Prolinylglycine [periplasm]
   MetaNetX MNXR103191

91. L-proline transport via diffusion (extracellular to periplasm)
   L-Proline [extracellular space] <-> L-Proline [periplasm]
   MetaNetX MNXR103213

92. Phospho-L-serine transport via diffusion (extracellular to periplasm)
   O-Phospho-L-serine [extracellular space] <-> O-Phospho-L-serine [periplasm]
   MetaNetX MNXR103246

93. Putrescine transport via diffusion (extracellular to periplasm)
   Putrescine [extracellular space] <-> Putrescine [periplasm]
   MetaNetX MNXR103339

94. Pyruvate transport via diffusion (extracellular to periplasm)
   Pyruvate [extracellular space] <-> Pyruvate [periplasm]
   MetaNetX MNXR103384

95. Ribose 5-phosphate transport via diffusion (extracellular to periplasm)
   Alpha-D-Ribose 5-phosphate [extracellular space] <-> Alpha-D-Ribose 5-phosphate [periplasm]
   MetaNetX MNXR103411

96. Salmochelin SX via diffusion extracellular to periplasm
   Salmochelin-SX [extracellular space] <-> Salmochelin-SX [periplasm]
   MetaNetX MNXR104262

97. Selenate transport via diffusion (extracellular to periplasm)
   Selenate [extracellular space] <-> Selenate [periplasm]
   Rhea 34887, 34888; MetaNetX MNXR104327

98. Shikimate transport via diffusion (extracellular to periplasm)
   Shikimate [extracellular space] <-> Shikimate [periplasm]
   MetaNetX MNXR104394

99. Selenite transport via diffusion (extracellular to periplasm)
   Selenite [extracellular space] <-> Selenite [periplasm]
   Rhea 34891, 34892; MetaNetX MNXR104325

100. Sulfate transport via diffusion (extracellular to periplasm)
   Sulfate [extracellular space] <-> Sulfate [periplasm]
   Rhea 34983, 34984; MetaNetX MNXR104469

101. Sucrose transport transport via diffusion (extracellular to periplasm)
   Sucrose [extracellular space] <-> Sucrose [periplasm]
   MetaNetX MNXR104641

102. Sulfoaceate transport via diffusion (extracellular to periplasm)
   Sulfoacetate [extracellular space] <-> Sulfoacetate [periplasm]
   MetaNetX MNXR104646

103. Taurine transport via diffusion (extracellular to periplasm)
   Taurine [extracellular space] <-> Taurine [periplasm]
   MetaNetX MNXR104733

104. Thiocyanate transport via diffusion (extracellular to periplasm)
   Thiocyanate [extracellular space] <-> Thiocyanate [periplasm]
   MetaNetX MNXR104749

105. Tetrathionate transport via diffusion extracellular to periplasm
   Tetrathionate [extracellular space] <-> Tetrathionate [periplasm]
   MetaNetX MNXR104796

106. Phospho-L-threonine transport via diffusion (extracellular to periplasm)
   L-Threonine O-3-phosphate [extracellular space] <-> L-Threonine O-3-phosphate [periplasm]
   MetaNetX MNXR104845

107. Trehalose transport via diffusion (extracellular to periplasm)
   Trehalose [extracellular space] <-> Trehalose [periplasm]
   Rhea 17629, 17630; MetaNetX MNXR104933

108. Tetracycline transport via diffusion (extracellular to periplasm)
   Tetracycline [extracellular space] <-> Tetracycline [periplasm]
   Rhea 35239, 35240; MetaNetX MNXR104976

109. UDPglucose transport via diffusion (extracellular to periplasm)
   UDPglucose [extracellular space] <-> UDPglucose [periplasm]
   MetaNetX MNXR143086

110. Uric acid transport
   Urate [extracellular space] <-> Urate [periplasm]

111. Urea transport via diffusion (extracellular to periplasm)
   Urea [extracellular space] <-> Urea [periplasm]
   Genes: MAJGOJGM_01504
   Rhea 32799, 32800; MetaNetX MNXR105156

112. D-xylose transport via diffusion (extracellular to periplasm)
   D-Xylose [extracellular space] <-> D-Xylose [periplasm]
   MetaNetX MNXR105270

113. O2 transport via diffusion (extracellular to periplasm)
   O2 [extracellular space] <-> O2 [periplasm]

Genes: MAJGOJGM_01371, MAJGOJGM_01504